2702.437 (emmamglass/bacterialvaginosis_interactions): Tyrosine metabolism
Organism: Gardnerella vaginalis
5 reactions and 5 genes.
The model file names no subsystems; reactions are grouped by the subsystem or pathway that their identifiers have in BiGG, VMH, KEGG or MetaCyc, so a group may be only a fragment of its pathway.
The model names genes by KEGG entries, such as nop:Nos7524_1812. These are probably homologs, not this organism's own genes.

1. 3-(4-Hydroxyphenyl)pyruvate keto-enol-isomerase, EC 5.3.2.1
   p-hydroxyphenylpyruvate -> 4-Hydroxy-enol-phenylpyruvate  (cytosol)
   Genes: nop:Nos7524_1812

2. 3,4-Dihydroxyphenylglycolaldehyde Reductase, EC 1.1.1.1
   3,4-Dihydroxymandelaldehyde + NADH + H+ <-> 3,4-Dihydroxyphenylethyleneglycol + NAD  (cytosol)
   Genes: gvg:HMPREF0421_20841 or gvg:HMPREF0421_21285

3. 5-Oxopent-3-ene-1,2,5-tricarboxylate carboxy-lyase, EC 4.1.1.68
   5-Carboxy-2-oxohept-3-enedioate + H+ -> 2-Hydroxyhepta-2,4-dienedioate + CO2  (cytosol)
   Genes: aad:TC41_0457

4. rxn02885, EC 5.3.2.M1, 5.3.3.-
   2-Oxohept-3-enedioate <-> 2-Hydroxyhepta-2,4-dienedioate  (cytosol)
   Genes: aad:TC41_0457

5. 3,4-Dihydroxy-L-Phenylalanine:Oxygen 4,5-Oxidoreductase (Recyclizing), EC 1.13.11.-, 1.13.11.29
   L-Dopa + O2 -> 4-(L-Alanin-3-yl)-2-hydroxy-cis,cis-muconate 6-semialdehyde + H+  (cytosol)
   Genes: mtv:RVBD_0781

Genes: nop:Nos7524_1812, gvg:HMPREF0421_20841, gvg:HMPREF0421_21285, aad:TC41_0457, mtv:RVBD_0781